AGORA2 Enterococcus faecalis RC73: Citric acid cycle
Organism: Enterococcus faecalis RC73
7 reactions and 6 genes.

1. aconitase (half-reaction A, Citrate hydro-lyase) (ACONTa), EC 4.2.1.3
   Citrate <=> cis-Aconitate + H2O  (cytosol)

2. aconitase (half-reaction B, Isocitrate hydro-lyase) (ACONTb), EC 4.2.1.3
   cis-Aconitate + H2O <=> Isocitrate  (cytosol)

3. isocitrate dehydrogenase (NADP) (ICDHyr), EC 1.1.1.42
   Isocitrate + NADP+ <=> 2-Oxoglutarate + CO2 + NADPH  (cytosol)

4. Citrate Lyase (CITL), EC 4.1.3.6
   Citrate => Acetate + Oxaloacetate  (cytosol)
   Genes: UOE_RS07015 or UOE_RS07010 or UOE_RS07020

5. Malate Dehydrogenase (MDH), EC 1.1.1.299, 1.1.1.37
   L-malate + NAD+ <=> H+ + NADH + Oxaloacetate  (cytosol)
   Genes: 1158678.3.271_38.peg or 1158678.3.585_38.peg

6. fumarate reductase (FRD7), EC 1.3.99.1
   Fumarate + Ubiquinol-8 => Ubiquinone-8 + Succinate  (cytosol)

7. succinate dehydrogenase (SUCD1), EC 1.3.5.2
   FAD + Succinate <=> FADH2 + Fumarate  (cytosol)
   Genes: UOE_RS17980